A KEGG organism pathway
Organism: Primulina huaijiensis (Eukaryotes > Plants > Eudicots > African violet family)
Projected from a reference pathway through KEGG orthologs, so not all of it need apply to this organism.
Only part of this genome's gene assignments is listed here. (part 4 of 10)

[Reaction sequence 58]
3) Isocitrate <=> 2-Oxoglutarate. Reaction R01899 (140960368, 140962455, 140963786, 140970952, 140986705), as in step 3 of reaction sequence 14. Then: Reaction R00268 (140960368, 140962455, 140963786, 140970952, 140986705), as in step 3 of reaction sequence 14. Alternatively: Reaction R00267 (140960368, 140962455, 140963786, 140970952, 140986705), as in step 3 of reaction sequence 14. Alternatively: Reaction R00709 (140962400, 140985235, 140986035, 140987555, 140991570), as in step 3 of reaction sequence 14.
4) 2-Oxoglutarate + Enzyme N6-(lipoyl)lysine => [Dihydrolipoyllysine-residue succinyltransferase] S-succinyldihydrolipoyllysine. 2-Oxoglutarate + Thiamin diphosphate <=> 3-Carboxy-1-hydroxypropyl-ThPP + CO2 (R00621, EC 1.2.4.2). Catalysed by 2-oxoglutarate dehydrogenase E1 component: 140956492, 140960271. Then: 3-Carboxy-1-hydroxypropyl-ThPP + Enzyme N6-(lipoyl)lysine <=> [Dihydrolipoyllysine-residue succinyltransferase] S-succinyldihydrolipoyllysine + Thiamin diphosphate (R03316, EC 1.2.4.2). Catalysed by 2-oxoglutarate dehydrogenase E1 component: 140956492, 140960271. Alternatively: 2-Oxoglutarate + Enzyme N6-(lipoyl)lysine <=> [Dihydrolipoyllysine-residue succinyltransferase] S-succinyldihydrolipoyllysine + CO2 (R01700, EC 1.2.4.2). Catalysed by 2-oxoglutarate dehydrogenase E1 component: 140956492, 140960271.
5) [Dihydrolipoyllysine-residue succinyltransferase] S-succinyldihydrolipoyllysine => Succinyl-CoA + Enzyme N6-(dihydrolipoyl)lysine. Succinyl-CoA + Enzyme N6-(dihydrolipoyl)lysine <=> CoA + [Dihydrolipoyllysine-residue succinyltransferase] S-succinyldihydrolipoyllysine (R02570, EC 2.3.1.61). Catalysed by 2-oxoglutarate dehydrogenase E2 component (dihydrolipoamide succinyltransferase): 140971506.
6) Enzyme N6-(dihydrolipoyl)lysine <=> Enzyme N6-(lipoyl)lysine. Reaction R07618 (140961397, 140966949, 140987959), as in step 4 of reaction sequence 10.
7) Succinyl-CoA <=> Succinate. GTP + Succinate + CoA <=> GDP + Orthophosphate + Succinyl-CoA (R00432, EC 6.2.1.4). Catalysed by succinyl-CoA synthetase alpha subunit: 140982857, 140990714; succinyl-CoA synthetase beta subunit: 140990436, 140991124. Alternatively: ITP + Succinate + CoA <=> IDP + Orthophosphate + Succinyl-CoA (R00727, EC 6.2.1.4). Catalysed by succinyl-CoA synthetase alpha subunit: 140982857, 140990714; succinyl-CoA synthetase beta subunit: 140990436, 140991124.
8) Succinate <=> Fumarate. Quinone + Succinate <=> Hydroquinone + Fumarate (R02164, EC 1.3.5.1). Catalysed by succinate dehydrogenase (ubiquinone) flavoprotein subunit: 140970554, 140986502; succinate dehydrogenase (ubiquinone) iron-sulfur subunit: 140963662, 140971098.
9) Fumarate <=> (S)-Malate. (S)-Malate <=> Fumarate + H2O (R01082, EC 4.2.1.2). Catalysed by fumarate hydratase, class II: 140961657.
10) (S)-Malate <=> Oxaloacetate. Reaction R00342 (140963345, 140966215, 140972015, 140978536, 140959464, 140959778, 140969708, 140972901, 140975559, 140985497, 140987538), as in step 6 of reaction sequence 20.

[Reaction sequence 59 (genes listed for only part of it)]
1) L-Phenylalanine <=> trans-Cinnamate. Reaction R00697 (140959038, 140974012, 140977254, 140986046, 140986054, 140991611), as in step 1 of reaction sequence 24.
2) trans-Cinnamate <=> 4-Coumarate. Reaction R02253 (140957506, 140959554, 140973015), as in step 2 of reaction sequence 24.
3) New starting compound: L-Tyrosine <=> 4-Coumarate. Reaction R00737.
4) 4-Coumarate <=> p-Coumaroyl-CoA. Reaction R01616 (140958954, 140965645, 140969147, 140975714, 140978339, 140991908), as in step 3 of reaction sequence 24.
5) p-Coumaroyl-CoA <=> 4-Hydroxycinnamyl aldehyde. 4-Hydroxycinnamyl aldehyde + CoA + NADP+ <=> p-Coumaroyl-CoA + NADPH + H+ (R01615, EC 1.2.1.44). Catalysed by cinnamoyl-CoA reductase: 140956310, 140957845, 140973229, 140974813.
6) 4-Hydroxycinnamyl aldehyde <=> 4-Coumaryl alcohol. 4-Hydroxycinnamyl aldehyde + NADPH + H+ <=> 4-Coumaryl alcohol + NADP+ (R07437, EC 1.1.1.195). Catalysed by cinnamyl-alcohol dehydrogenase: 140957729, 140961793, 140962026, 140964983, 140968169, 140971575.
7) From the product of step 4: p-Coumaroyl-CoA <=> 4-Coumaroylshikimate. p-Coumaroyl-CoA + Shikimate <=> CoA + 4-Coumaroylshikimate (R02416, EC 2.3.1.133). Catalysed by shikimate O-hydroxycinnamoyltransferase: 140975724, 140983717, 140990890, 140991516, 140991738.
8) 4-Coumaroylshikimate <=> 5-O-Caffeoylshikimic acid. 4-Coumaroylshikimate + [Reduced NADPH---hemoprotein reductase] + Oxygen <=> 5-O-Caffeoylshikimic acid + [Oxidized NADPH---hemoprotein reductase] + H2O (R06582, EC 1.14.14.96). Catalysed by 5-O-(4-coumaroyl)-D-quinate 3'-monooxygenase: 140957294, 140961930, 140968121, 140968128.
9) 5-O-Caffeoylshikimic acid <=> Caffeoyl-CoA. 5-O-Caffeoylshikimic acid + CoA <=> Caffeoyl-CoA + Shikimate (R07433, EC 2.3.1.133). Catalysed by shikimate O-hydroxycinnamoyltransferase: 140975724, 140983717, 140990890, 140991516, 140991738.
10) Caffeoyl-CoA <=> Feruloyl-CoA. S-Adenosyl-L-methionine + Caffeoyl-CoA <=> S-Adenosyl-L-homocysteine + Feruloyl-CoA (R01942, EC 2.1.1.104). Catalysed by caffeoyl-CoA O-methyltransferase: 140958573, 140986406.
11) Feruloyl-CoA <=> Coniferyl aldehyde. Coniferyl aldehyde + CoA + NADP+ <=> Feruloyl-CoA + NADPH + H+ (R02193, EC 1.2.1.44). Catalysed by cinnamoyl-CoA reductase: 140956310, 140957845, 140973229, 140974813.
12) Coniferyl aldehyde <=> Coniferyl alcohol. Coniferyl alcohol + NADP+ <=> Coniferyl aldehyde + NADPH + H+ (R02593, EC 1.1.1.195). Catalysed by cinnamyl-alcohol dehydrogenase: 140957729, 140961793, 140962026, 140964983, 140968169, 140971575.
13) From the product of step 11: Coniferyl aldehyde <=> 5-Hydroxyconiferaldehyde. Coniferyl aldehyde + NADPH + H+ + Oxygen <=> 5-Hydroxyconiferaldehyde + NADP+ + H2O (R06572, EC 1.14.13.-). Catalysed by ferulate-5-hydroxylase: 140974109.
14) 5-Hydroxyconiferaldehyde <=> Sinapoyl aldehyde. Reaction R06576.
15) Sinapoyl aldehyde <=> Sinapyl alcohol. Sinapyl alcohol + NADP+ <=> Sinapoyl aldehyde + NADPH + H+ (R03918, EC 1.1.1.195). Catalysed by cinnamyl-alcohol dehydrogenase: 140957729, 140961793, 140962026, 140964983, 140968169, 140971575.

[Reaction sequence 60 (genes listed for only part of it)]
1) Geranylgeranyl diphosphate <=> Prephytoene diphosphate. 2 Geranylgeranyl diphosphate <=> Diphosphate + Prephytoene diphosphate (R02065, EC 2.5.1.32). Catalysed by 15-cis-phytoene synthase: 140962906, 140970946, 140991244.
2) Prephytoene diphosphate <=> 15-cis-Phytoene. Prephytoene diphosphate <=> Diphosphate + 15-cis-Phytoene (R04218, EC 2.5.1.32). Catalysed by 15-cis-phytoene synthase: 140962906, 140970946, 140991244.
3) 15-cis-Phytoene <=> 15,9'-dicis-Phytofluene. 15-cis-Phytoene + Plastoquinone <=> 15,9'-dicis-Phytofluene + Plastoquinol (R09653, EC 1.3.5.5). Catalysed by 15-cis-phytoene desaturase: 140986218.
4) 15,9'-dicis-Phytofluene <=> 9,15,9'-tricis-zeta-Carotene. 15,9'-dicis-Phytofluene + Plastoquinone <=> 9,15,9'-tricis-zeta-Carotene + Plastoquinol (R09654, EC 1.3.5.5). Catalysed by 15-cis-phytoene desaturase: 140986218.
5) 9,15,9'-tricis-zeta-Carotene <=> 9,9'-dicis-zeta-Carotene. Reaction R09655.
6) 9,9'-dicis-zeta-Carotene <=> 7,9,9'-tricis-Neurosporene. 9,9'-dicis-zeta-Carotene + Quinone <=> 7,9,9'-tricis-Neurosporene + Hydroquinone (R09656, EC 1.3.5.6). Catalysed by zeta-carotene desaturase: 140960412, 140986301.
7) 7,9,9'-tricis-Neurosporene <=> 7,9,7',9'-tetracis-Lycopene. 7,9,9'-tricis-Neurosporene + Quinone <=> 7,9,7',9'-tetracis-Lycopene + Hydroquinone (R09658, EC 1.3.5.6). Catalysed by zeta-carotene desaturase: 140960412, 140986301.
8) 7,9,7',9'-tetracis-Lycopene <=> Lycopene (R07512, EC 5.2.1.13). Catalysed by prolycopene isomerase: 140977296, 140985389.
9) From the product of step 2: 15-cis-Phytoene <=> all-trans-Phytofluene. Reaction R09692.
10) all-trans-Phytofluene <=> all-trans-zeta-Carotene. all-trans-Phytofluene + Acceptor <=> all-trans-zeta-Carotene + Reduced acceptor (R04787, EC 1.3.5.5). Catalysed by 15-cis-phytoene desaturase: 140986218.
11) all-trans-zeta-Carotene <=> all-trans-Neurosporene. all-trans-zeta-Carotene + Reduced acceptor + Oxygen <=> all-trans-Neurosporene + 2 H2O + Acceptor (R04798, EC 1.3.5.6). Catalysed by zeta-carotene desaturase: 140960412, 140986301.
12) all-trans-Neurosporene <=> Lycopene. all-trans-Neurosporene + Reduced acceptor + Oxygen <=> Lycopene + Acceptor + 2 H2O (R04800, EC 1.3.5.6). Catalysed by zeta-carotene desaturase: 140960412, 140986301.

[Reaction sequence 61 (genes listed for only part of it)]
1) trans,trans-Farnesyl diphosphate <=> Presqualene diphosphate. 2 trans,trans-Farnesyl diphosphate <=> Diphosphate + Presqualene diphosphate (R00702, EC 2.5.1.21). Catalysed by farnesyl-diphosphate farnesyltransferase: 140983793, 140988823.
2) Presqualene diphosphate <=> Squalene. Presqualene diphosphate + NADPH + H+ <=> Diphosphate + Squalene + NADP+ (R02872, EC 2.5.1.21). Catalysed by farnesyl-diphosphate farnesyltransferase: 140983793, 140988823.
3) Squalene <=> (S)-2,3-Epoxysqualene. Squalene + Oxygen + [Reduced NADPH---hemoprotein reductase] <=> (S)-2,3-Epoxysqualene + [Oxidized NADPH---hemoprotein reductase] + H2O (R02874, EC 1.14.14.17). Catalysed by squalene monooxygenase: 140956496, 140973581, 140983733, 140984200, 140986058, 140990722.
4) (S)-2,3-Epoxysqualene <=> Lanosterol. Reaction R03199.
5) Lanosterol <=> 4,4-Dimethyl-5alpha-cholesta-8,14,24-trien-3beta-ol. Lanosterol + 3 [Reduced NADPH---hemoprotein reductase] + 3 Oxygen <=> 4,4-Dimethyl-5alpha-cholesta-8,14,24-trien-3beta-ol + Formate + 3 [Oxidized NADPH---hemoprotein reductase] + 4 H2O (R05640, EC 1.14.14.154). Catalysed by sterol 14alpha-demethylase: 140989890.
6) 4,4-Dimethyl-5alpha-cholesta-8,14,24-trien-3beta-ol <=> 14-Demethyllanosterol. 14-Demethyllanosterol + NADP+ <=> 4,4-Dimethyl-5alpha-cholesta-8,14,24-trien-3beta-ol + NADPH + H+ (R05639, EC 1.3.1.70). Catalysed by Delta14-sterol reductase: 140985429.
7) 14-Demethyllanosterol <=> 4alpha-Methylzymosterol-4-carboxylate. Reaction R07509.
8) 4alpha-Methylzymosterol-4-carboxylate <=> 3-Keto-4-methylzymosterol. Reaction R07494.
9) 3-Keto-4-methylzymosterol <=> 4alpha-Methylzymosterol. Reaction R07495.
10) 4alpha-Methylzymosterol <=> 4alpha-Carboxy-5alpha-cholesta-8,24-dien-3beta-ol. Reaction R12403.
11) 4alpha-Carboxy-5alpha-cholesta-8,24-dien-3beta-ol <=> Zymosterone. Reaction R12404.
12) Zymosterone <=> Zymosterol. Reaction R12405.
13) Zymosterol <=> 5alpha-Cholest-8-en-3beta-ol. Zymosterol + NADPH + H+ <=> 5alpha-Cholest-8-en-3beta-ol + NADP+ (R07498, EC 1.3.1.72). Catalysed by Delta24-sterol reductase: 140963324, 140976908.
14) 5alpha-Cholest-8-en-3beta-ol <=> Lathosterol. Lathosterol <=> 5alpha-Cholest-8-en-3beta-ol (R03353, EC 5.3.3.5). Catalysed by cholestenol Delta-isomerase: 140978244.
15) Lathosterol <=> 7-Dehydrocholesterol. Lathosterol + 2 Ferrocytochrome b5 + Oxygen + 2 H+ <=> 7-Dehydrocholesterol + 2 Ferricytochrome b5 + 2 H2O (R07215, EC 1.14.19.20). Catalysed by Delta7-sterol 5-desaturase: 140964932.
16) 7-Dehydrocholesterol <=> Cholesterol. Cholesterol + NAD+ <=> 7-Dehydrocholesterol + NADH + H+ (R01451, EC 1.3.1.21). Catalysed by 7-dehydrocholesterol reductase: 140986836. Alternatively: Cholesterol + NADP+ <=> 7-Dehydrocholesterol + NADPH + H+ (R01456, EC 1.3.1.21). Catalysed by 7-dehydrocholesterol reductase: 140986836.

[Reaction sequence 62 (genes listed for only part of it)]
1) 5-Phospho-alpha-D-ribose 1-diphosphate <=> 1-(5-Phospho-D-ribosyl)-ATP. 1-(5-Phospho-D-ribosyl)-ATP + Diphosphate <=> ATP + 5-Phospho-alpha-D-ribose 1-diphosphate (R01071, EC 2.4.2.17). Catalysed by ATP phosphoribosyltransferase: 140984979, 140988255.
2) 1-(5-Phospho-D-ribosyl)-ATP <=> Phosphoribosyl-AMP. 1-(5-Phospho-D-ribosyl)-ATP + H2O <=> Phosphoribosyl-AMP + Diphosphate (R04035, EC 3.6.1.31). Catalysed by phosphoribosyl-AMP cyclohydrolase / phosphoribosyl-ATP pyrophosphohydrolase: 140974518.
3) Phosphoribosyl-AMP <=> 5-(5-Phospho-D-ribosylaminoformimino)-1-(5-phosphoribosyl)-imidazole-4-carboxamide. Phosphoribosyl-AMP + H2O <=> 5-(5-Phospho-D-ribosylaminoformimino)-1-(5-phosphoribosyl)-imidazole-4-carboxamide (R04037, EC 3.5.4.19). Catalysed by phosphoribosyl-AMP cyclohydrolase / phosphoribosyl-ATP pyrophosphohydrolase: 140974518.
4) 5-(5-Phospho-D-ribosylaminoformimino)-1-(5-phosphoribosyl)-imidazole-4-carboxamide <=> N-(5'-Phospho-D-1'-ribulosylformimino)-5-amino-1-(5''-phospho-D-ribosyl)-4-imidazolecarboxamide (R04640, EC 5.3.1.16). Catalysed by phosphoribosylformimino-5-aminoimidazole carboxamide ribotide isomerase: 140985617, 140990866.
5) N-(5'-Phospho-D-1'-ribulosylformimino)-5-amino-1-(5''-phospho-D-ribosyl)-4-imidazolecarboxamide <=> D-erythro-1-(Imidazol-4-yl)glycerol 3-phosphate. N-(5'-Phospho-D-1'-ribulosylformimino)-5-amino-1-(5''-phospho-D-ribosyl)-4-imidazolecarboxamide + L-Glutamine <=> D-erythro-1-(Imidazol-4-yl)glycerol 3-phosphate + 1-(5'-Phosphoribosyl)-5-amino-4-imidazolecarboxamide + L-Glutamate (R04558, EC 4.3.2.10). Catalysed by imidazole glycerol-phosphate synthase: 140976809.
6) D-erythro-1-(Imidazol-4-yl)glycerol 3-phosphate <=> 3-(Imidazol-4-yl)-2-oxopropyl phosphate. D-erythro-1-(Imidazol-4-yl)glycerol 3-phosphate <=> 3-(Imidazol-4-yl)-2-oxopropyl phosphate + H2O (R03457, EC 4.2.1.19). Catalysed by imidazoleglycerol-phosphate dehydratase: 140978206.
7) 3-(Imidazol-4-yl)-2-oxopropyl phosphate <=> L-Histidinol phosphate. L-Histidinol phosphate + 2-Oxoglutarate <=> 3-(Imidazol-4-yl)-2-oxopropyl phosphate + L-Glutamate (R03243, EC 2.6.1.9). Catalysed by histidinol-phosphate aminotransferase: 140984750.
8) L-Histidinol phosphate <=> L-Histidinol. Reaction R03013.
9) L-Histidinol <=> L-Histidinal. L-Histidinol + NAD+ <=> L-Histidinal + NADH + H+ (R03012, EC 1.1.1.23). Catalysed by histidinol dehydrogenase: 140960313.
10) L-Histidinal <=> L-Histidine. L-Histidinal + H2O + NAD+ <=> L-Histidine + NADH + H+ (R01163, EC 1.1.1.23). Catalysed by histidinol dehydrogenase: 140960313.

[Reaction sequence 63 (genes listed for only part of it)]
1) D-Ribulose 1,5-bisphosphate <=> 2-Phosphoglycolate + 3-Phospho-D-glycerate. D-Ribulose 1,5-bisphosphate + Oxygen <=> 3-Phospho-D-glycerate + 2-Phosphoglycolate (R03140, EC 4.1.1.39). Catalysed by ribulose-bisphosphate carboxylase large chain: rbcL; ribulose-bisphosphate carboxylase small chain: 140976480.
2) 2-Phosphoglycolate <=> Glycolate. 2-Phosphoglycolate + H2O <=> Glycolate + Orthophosphate (R01334, EC 3.1.3.18). Catalysed by phosphoglycolate phosphatase: 140974063, 140980737.
3) Glycolate + Oxygen <=> Glyoxylate + Hydrogen peroxide (R00475, EC 1.1.3.15). Catalysed by (S)-2-hydroxy-acid oxidase: 140967384, 140972334, 140978214, 140987842.
4) Hydrogen peroxide => Oxygen. 2 Hydrogen peroxide <=> Oxygen + 2 H2O (R00009, EC 1.11.1.6). Catalysed by catalase: 140961212.
5) From the product of step 3: Glyoxylate + L-Glutamate <=> 2-Oxoglutarate + Glycine. Glycine + 2-Oxoglutarate <=> Glyoxylate + L-Glutamate (R00372, EC 2.6.1.4, 2.6.1.44). Catalysed by alanine-glyoxylate transaminase / (R)-3-amino-2-methylpropionate-pyruvate transaminase: 140960478, 140964164, 140965528, 140987121; alanine-glyoxylate transaminase / serine-glyoxylate transaminase / serine-pyruvate transaminase: 140957057, 140973226; glutamate--glyoxylate aminotransferase: 140982944, 140989894.
* Alternative to step 5: Glyoxylate <=> Glycine. L-Alanine + Glyoxylate <=> Pyruvate + Glycine (R00369, EC 2.6.1.44). Catalysed by alanine-glyoxylate transaminase / (R)-3-amino-2-methylpropionate-pyruvate transaminase: 140960478, 140964164, 140965528, 140987121; alanine-glyoxylate transaminase / serine-glyoxylate transaminase / serine-pyruvate transaminase: 140957057, 140973226; glutamate--glyoxylate aminotransferase: 140982944, 140989894.
6) Glycine <=> L-Serine. Reaction R00945 (140959101, 140961733, 140967497, 140969479, 140978488, 140982716, 140985006, 140986030, 140990343), as in step 1 of reaction sequence 30.
7) L-Serine + Glyoxylate <=> Hydroxypyruvate + Glycine (R00588, EC 2.6.1.45). Catalysed by alanine-glyoxylate transaminase / serine-glyoxylate transaminase / serine-pyruvate transaminase: 140957057, 140973226.
8) Hydroxypyruvate <=> D-Glycerate. D-Glycerate + NAD+ <=> Hydroxypyruvate + NADH + H+ (R01388, EC 1.1.1.29). Catalysed by glycerate dehydrogenase: 140963632, 140968955.
9) D-Glycerate <=> 3-Phospho-D-glycerate. Reaction R01514.
10) From the product of step 7: Glycine <=> Ammonia. Reaction R01221 (140961807, 140970011, 140961397, 140966949, 140987959, 140978137, 140981014, 140968949), as in step 4 of reaction sequence 32.

[Reaction sequence 64 (genes listed for only part of it)]
1) 5-Phospho-alpha-D-ribose 1-diphosphate + L-Glutamine <=> 5-Phosphoribosylamine. 5-Phosphoribosylamine + Diphosphate + L-Glutamate <=> L-Glutamine + 5-Phospho-alpha-D-ribose 1-diphosphate + H2O (R01072, EC 2.4.2.14). Catalysed by amidophosphoribosyltransferase: 140962923, 140969055, 140984460.
2) 5-Phosphoribosylamine <=> 5'-Phosphoribosylglycinamide. ATP + 5-Phosphoribosylamine + Glycine <=> ADP + Orthophosphate + 5'-Phosphoribosylglycinamide (R04144, EC 6.3.4.13). Catalysed by phosphoribosylamine---glycine ligase: 140963042.
3) 5'-Phosphoribosylglycinamide <=> 5'-Phosphoribosyl-N-formylglycinamide. Reaction R04325 or R06974.
4) 5'-Phosphoribosyl-N-formylglycinamide <=> 2-(Formamido)-N1-(5'-phosphoribosyl)acetamidine. ATP + 5'-Phosphoribosyl-N-formylglycinamide + L-Glutamine + H2O <=> ADP + Orthophosphate + 2-(Formamido)-N1-(5'-phosphoribosyl)acetamidine + L-Glutamate (R04463, EC 6.3.5.3). Catalysed by phosphoribosylformylglycinamidine synthase: 140965880.
5) 2-(Formamido)-N1-(5'-phosphoribosyl)acetamidine <=> Aminoimidazole ribotide. ATP + 2-(Formamido)-N1-(5'-phosphoribosyl)acetamidine <=> ADP + Orthophosphate + Aminoimidazole ribotide (R04208, EC 6.3.3.1). Catalysed by phosphoribosylformylglycinamidine cyclo-ligase: 140978222.
6) Aminoimidazole ribotide <=> 5-Carboxyamino-1-(5-phospho-D-ribosyl)imidazole. Reaction R07404.
7) 5-Carboxyamino-1-(5-phospho-D-ribosyl)imidazole <=> 1-(5-Phospho-D-ribosyl)-5-amino-4-imidazolecarboxylate. Reaction R07405.
8) 1-(5-Phospho-D-ribosyl)-5-amino-4-imidazolecarboxylate <=> 1-(5'-Phosphoribosyl)-5-amino-4-(N-succinocarboxamide)-imidazole. ATP + 1-(5-Phospho-D-ribosyl)-5-amino-4-imidazolecarboxylate + L-Aspartate <=> ADP + Orthophosphate + 1-(5'-Phosphoribosyl)-5-amino-4-(N-succinocarboxamide)-imidazole (R04591, EC 6.3.2.6). Catalysed by phosphoribosylaminoimidazole-succinocarboxamide synthase: 140963813.
9) 1-(5'-Phosphoribosyl)-5-amino-4-(N-succinocarboxamide)-imidazole <=> 1-(5'-Phosphoribosyl)-5-amino-4-imidazolecarboxamide. 1-(5'-Phosphoribosyl)-5-amino-4-(N-succinocarboxamide)-imidazole <=> Fumarate + 1-(5'-Phosphoribosyl)-5-amino-4-imidazolecarboxamide (R04559, EC 4.3.2.2). Catalysed by adenylosuccinate lyase: 140966902.
10) 1-(5'-Phosphoribosyl)-5-amino-4-imidazolecarboxamide <=> 1-(5'-Phosphoribosyl)-5-formamido-4-imidazolecarboxamide. 10-Formyltetrahydrofolate + 1-(5'-Phosphoribosyl)-5-amino-4-imidazolecarboxamide <=> Tetrahydrofolate + 1-(5'-Phosphoribosyl)-5-formamido-4-imidazolecarboxamide (R04560, EC 2.1.2.3). Catalysed by phosphoribosylaminoimidazolecarboxamide formyltransferase / IMP cyclohydrolase: 140957278.
11) 1-(5'-Phosphoribosyl)-5-formamido-4-imidazolecarboxamide <=> IMP. IMP + H2O <=> 1-(5'-Phosphoribosyl)-5-formamido-4-imidazolecarboxamide (R01127, EC 3.5.4.10). Catalysed by phosphoribosylaminoimidazolecarboxamide formyltransferase / IMP cyclohydrolase: 140957278.

[Reaction sequence 65 (genes listed for only part of it)]
1) Malonyl-[acyl-carrier protein] <=> Malonyl-[acp] methyl ester. Reaction R09543.
2) Malonyl-[acp] methyl ester <=> 3-Ketoglutaryl-[acp] methyl ester. Malonyl-[acp] methyl ester + Malonyl-[acyl-carrier protein] <=> 3-Ketoglutaryl-[acp] methyl ester + CO2 + Acyl-carrier protein (R10115, EC 2.3.1.179). Catalysed by 3-oxoacyl-[acyl-carrier-protein] synthase II: 140959030, 140967987, 140969875, 140976947, 140977333, 140979294, 140980881, 140985186, 140986501, 140988953.
3) 3-Ketoglutaryl-[acp] methyl ester <=> 3-Hydroxyglutaryl-[acp] methyl ester. 3-Ketoglutaryl-[acp] methyl ester + NADPH + H+ <=> 3-Hydroxyglutaryl-[acp] methyl ester + NADP+ (R10116, EC 1.1.1.100). Catalysed by 3-oxoacyl-[acyl-carrier protein] reductase: 140962360, 140968184.
4) 3-Hydroxyglutaryl-[acp] methyl ester <=> Enoylglutaryl-[acp] methyl ester. 3-Hydroxyglutaryl-[acp] methyl ester <=> Enoylglutaryl-[acp] methyl ester + H2O (R10117, EC 4.2.1.59). Catalysed by 3-hydroxyacyl-[acyl-carrier-protein] dehydratase: 140956708.
5) Enoylglutaryl-[acp] methyl ester <=> Glutaryl-[acp] methyl ester. Enoylglutaryl-[acp] methyl ester + NADPH + H+ <=> Glutaryl-[acp] methyl ester + NADP+ (R10118, EC 1.3.1.10). Catalysed by enoyl-[acyl-carrier protein] reductase I: 140967154, 140969766, 140990915.
6) Glutaryl-[acp] methyl ester <=> 3-Ketopimeloyl-[acp] methyl ester. Glutaryl-[acp] methyl ester + Malonyl-[acyl-carrier protein] <=> 3-Ketopimeloyl-[acp] methyl ester + CO2 + Acyl-carrier protein (R10119, EC 2.3.1.179). Catalysed by 3-oxoacyl-[acyl-carrier-protein] synthase II: 140959030, 140967987, 140969875, 140976947, 140977333, 140979294, 140980881, 140985186, 140986501, 140988953.
7) 3-Ketopimeloyl-[acp] methyl ester <=> 3-Hydroxypimeloyl-[acp] methyl ester. 3-Ketopimeloyl-[acp] methyl ester + NADPH + H+ <=> 3-Hydroxypimeloyl-[acp] methyl ester + NADP+ (R10120, EC 1.1.1.100). Catalysed by 3-oxoacyl-[acyl-carrier protein] reductase: 140962360, 140968184.
8) 3-Hydroxypimeloyl-[acp] methyl ester <=> Enoylpimeloyl-[acp] methyl ester. 3-Hydroxypimeloyl-[acp] methyl ester <=> Enoylpimeloyl-[acp] methyl ester + H2O (R10121, EC 4.2.1.59). Catalysed by 3-hydroxyacyl-[acyl-carrier-protein] dehydratase: 140956708.
9) Enoylpimeloyl-[acp] methyl ester <=> Pimeloyl-[acyl-carrier protein] methyl ester. Enoylpimeloyl-[acp] methyl ester + NADPH + H+ <=> Pimeloyl-[acyl-carrier protein] methyl ester + NADP+ (R10122, EC 1.3.1.10). Catalysed by enoyl-[acyl-carrier protein] reductase I: 140967154, 140969766, 140990915.
10) Pimeloyl-[acyl-carrier protein] methyl ester <=> Pimeloyl-[acyl-carrier protein]. Reaction R09725.

[Reaction sequence 66 (genes listed for only part of it)]
1) L-Glutamyl-tRNA(Glu) <=> (S)-4-Amino-5-oxopentanoate. Reaction R04109 (140961382, 140965776, 140973573), as in step 2 of reaction sequence 9.
2) (S)-4-Amino-5-oxopentanoate <=> 5-Aminolevulinate. Reaction R02272 (140989746), as in step 3 of reaction sequence 9.
3) 5-Aminolevulinate <=> Porphobilinogen. Reaction R00036 (140968704), as in step 4 of reaction sequence 9.
4) Porphobilinogen <=> Hydroxymethylbilane. Reaction R00084 (140981074, 140987134), as in step 5 of reaction sequence 9.
5) Hydroxymethylbilane <=> Uroporphyrinogen III. Reaction R03165 (140982822), as in step 6 of reaction sequence 9.
6) Uroporphyrinogen III <=> Coproporphyrinogen III. Reaction R03197 (140977065, 140982689), as in step 7 of reaction sequence 9.
7) Coproporphyrinogen III <=> Coproporphyrin III. Coproporphyrinogen III + 3 Oxygen <=> Coproporphyrin III + 3 Hydrogen peroxide (R04178, EC 1.3.3.15). Catalysed by protoporphyrinogen/coproporphyrinogen III oxidase: 140969428, 140982762, 140986454.
8) Coproporphyrin III <=> Fe-coproporphyrin III. Fe-coproporphyrin III + 2 H+ <=> Coproporphyrin III + Fe2+ (R11329, EC 4.99.1.9). Catalysed by protoporphyrin/coproporphyrin ferrochelatase: 140963724, 140975100, 140979860.
9) Fe-coproporphyrin III <=> Heme. Reaction R11522.

[Reaction sequence 67 (genes listed for only part of it)]
1) UDP-N-acetyl-alpha-D-glucosamine <=> UDP-3-O-(3-hydroxytetradecanoyl)-N-acetylglucosamine. (3R)-3-Hydroxytetradecanoyl-[acyl-carrier protein] + UDP-N-acetyl-alpha-D-glucosamine <=> Acyl-carrier protein + UDP-3-O-(3-hydroxytetradecanoyl)-N-acetylglucosamine (R04567, EC 2.3.1.129). Catalysed by UDP-N-acetylglucosamine acyltransferase: 140962359.
2) UDP-3-O-(3-hydroxytetradecanoyl)-N-acetylglucosamine <=> UDP-3-O-(3-hydroxytetradecanoyl)-D-glucosamine. UDP-3-O-(3-hydroxytetradecanoyl)-N-acetylglucosamine + H2O <=> UDP-3-O-(3-hydroxytetradecanoyl)-D-glucosamine + Acetate (R04587, EC 3.5.1.108). Catalysed by UDP-3-O-[3-hydroxymyristoyl] N-acetylglucosamine deacetylase: 140991651.
3) UDP-3-O-(3-hydroxytetradecanoyl)-D-glucosamine <=> UDP-2,3-bis(3-hydroxytetradecanoyl)glucosamine. UDP-3-O-(3-hydroxytetradecanoyl)-D-glucosamine + (3R)-3-Hydroxytetradecanoyl-[acyl-carrier protein] <=> UDP-2,3-bis(3-hydroxytetradecanoyl)glucosamine + Acyl-carrier protein (R04550, EC 2.3.1.191). Catalysed by UDP-3-O-[3-hydroxymyristoyl] glucosamine N-acyltransferase: 140969943.
4) UDP-2,3-bis(3-hydroxytetradecanoyl)glucosamine <=> Lipid X. Reaction R04549.
5) UDP-2,3-bis(3-hydroxytetradecanoyl)glucosamine + Lipid X <=> Lipid A disaccharide. UDP-2,3-bis(3-hydroxytetradecanoyl)glucosamine + Lipid X <=> UDP + Lipid A disaccharide (R04606, EC 2.4.1.182). Catalysed by lipid-A-disaccharide synthase: 140958406.
6) Lipid A disaccharide <=> 2,3,2'3'-Tetrakis(3-hydroxytetradecanoyl)-D-glucosaminyl-1,6-beta-D-glucosamine 1,4'-bisphosphate. ATP + Lipid A disaccharide <=> ADP + 2,3,2'3'-Tetrakis(3-hydroxytetradecanoyl)-D-glucosaminyl-1,6-beta-D-glucosamine 1,4'-bisphosphate (R04657, EC 2.7.1.130). Catalysed by tetraacyldisaccharide 4'-kinase: 140978059.
7) 2,3,2'3'-Tetrakis(3-hydroxytetradecanoyl)-D-glucosaminyl-1,6-beta-D-glucosamine 1,4'-bisphosphate <=> 3-Deoxy-D-manno-octulosonyl-lipid IV(A). 2,3,2'3'-Tetrakis(3-hydroxytetradecanoyl)-D-glucosaminyl-1,6-beta-D-glucosamine 1,4'-bisphosphate + CMP-3-deoxy-D-manno-octulosonate <=> 3-Deoxy-D-manno-octulosonyl-lipid IV(A) + CMP (R04658, EC 2.4.99.12). Catalysed by 3-deoxy-D-manno-octulosonic-acid transferase: 140958679.
8) 3-Deoxy-D-manno-octulosonyl-lipid IV(A) <=> KDO2-lipid IVA. 3-Deoxy-D-manno-octulosonyl-lipid IV(A) + CMP-3-deoxy-D-manno-octulosonate <=> KDO2-lipid IVA + CMP (R05074, EC 2.4.99.13). Catalysed by 3-deoxy-D-manno-octulosonic-acid transferase: 140958679.
9) KDO2-lipid IVA <=> Lauroyl-KDO2-lipid IV(A). Reaction R05146.
10) Lauroyl-KDO2-lipid IV(A) <=> KDO2-lipid A. Reaction R05075.

[Reaction sequence 68 (genes listed for only part of it)]
1) AMP <=> IMP. AMP + H2O <=> IMP + Ammonia (R00181, EC 3.5.4.6). Catalysed by AMP deaminase: 140958964, 140964406, 140971071, 140977165.
2) IMP <=> Inosine. IMP + H2O <=> Inosine + Orthophosphate (R01126, EC 3.1.3.5). Catalysed by 5'/3'-nucleotidase: 140981317.
3) From the substrate of step 1: AMP <=> Adenosine. AMP + H2O <=> Adenosine + Orthophosphate (R00183, EC 3.1.3.5). Catalysed by 5'/3'-nucleotidase: 140981317.
4) Adenosine <=> Inosine. Reaction R01560.
5) Inosine <=> Hypoxanthine. Reaction R01863.
6) Hypoxanthine <=> Xanthine. Hypoxanthine + NAD+ + H2O <=> Xanthine + NADH + H+ (R01768, EC 1.17.1.4). Catalysed by xanthine dehydrogenase/oxidase: 140958535. Alternatively: Hypoxanthine + Oxygen + H2O <=> Xanthine + Hydrogen peroxide (R01769, EC 1.17.3.2). Catalysed by xanthine dehydrogenase/oxidase: 140958535.
7) Xanthine <=> Urate. Xanthine + NAD+ + H2O <=> Urate + NADH + H+ (R02103, EC 1.17.1.4). Catalysed by xanthine dehydrogenase/oxidase: 140958535. Alternatively: Xanthine + H2O + Oxygen <=> Urate + Hydrogen peroxide (R02107, EC 1.17.3.2). Catalysed by xanthine dehydrogenase/oxidase: 140958535.

[Reaction sequence 69 (genes listed for only part of it)]
1) Phosphoenolpyruvate + D-Erythrose 4-phosphate <=> 2-Dehydro-3-deoxy-D-arabino-heptonate 7-phosphate. Phosphoenolpyruvate + D-Erythrose 4-phosphate + H2O <=> 2-Dehydro-3-deoxy-D-arabino-heptonate 7-phosphate + Orthophosphate (R01826, EC 2.5.1.54). Catalysed by 3-deoxy-7-phosphoheptulonate synthase: 140968781, 140974149, 140974579, 140984151, 140988022.
2) 2-Dehydro-3-deoxy-D-arabino-heptonate 7-phosphate <=> 3-Dehydroquinate. 2-Dehydro-3-deoxy-D-arabino-heptonate 7-phosphate <=> 3-Dehydroquinate + Orthophosphate (R03083, EC 4.2.3.4). Catalysed by 3-dehydroquinate synthase: 140974214, 140976327.
3) 3-Dehydroquinate <=> 3-Dehydroshikimate. 3-Dehydroquinate <=> 3-Dehydroshikimate + H2O (R03084, EC 4.2.1.10). Catalysed by 3-dehydroquinate dehydratase / shikimate dehydrogenase: 140984896, 140987487.
4) 3-Dehydroshikimate <=> Shikimate. Shikimate + NADP+ <=> 3-Dehydroshikimate + NADPH + H+ (R02413, EC 1.1.1.25). Catalysed by 3-dehydroquinate dehydratase / shikimate dehydrogenase: 140984896, 140987487.
5) Shikimate <=> Shikimate 3-phosphate. Reaction R02412.
6) Shikimate 3-phosphate <=> 5-O-(1-Carboxyvinyl)-3-phosphoshikimate. Phosphoenolpyruvate + Shikimate 3-phosphate <=> Orthophosphate + 5-O-(1-Carboxyvinyl)-3-phosphoshikimate (R03460, EC 2.5.1.19). Catalysed by 3-phosphoshikimate 1-carboxyvinyltransferase: 140957339, 140972779.
7) 5-O-(1-Carboxyvinyl)-3-phosphoshikimate <=> Chorismate. 5-O-(1-Carboxyvinyl)-3-phosphoshikimate <=> Chorismate + Orthophosphate (R01714, EC 4.2.3.5). Catalysed by chorismate synthase: 140982205, 140982280.

[Reaction sequence 70]
1) Chorismate <=> Anthranilate. Chorismate + Ammonia <=> Anthranilate + Pyruvate + H2O (R00985, EC 4.1.3.27). Catalysed by anthranilate synthase component I: 140957850, 140973892, 140983162. Alternatively: Chorismate + L-Glutamine <=> Anthranilate + Pyruvate + L-Glutamate (R00986, EC 4.1.3.27). Catalysed by anthranilate synthase component I: 140957850, 140973892, 140983162.
2) Anthranilate <=> N-(5-Phospho-D-ribosyl)anthranilate. N-(5-Phospho-D-ribosyl)anthranilate + Diphosphate <=> Anthranilate + 5-Phospho-alpha-D-ribose 1-diphosphate (R01073, EC 2.4.2.18). Catalysed by anthranilate phosphoribosyltransferase: 140958878, 140976713.
3) N-(5-Phospho-D-ribosyl)anthranilate <=> 1-(2-Carboxyphenylamino)-1-deoxy-D-ribulose 5-phosphate (R03509, EC 5.3.1.24). Catalysed by phosphoribosylanthranilate isomerase: 140970483.
4) 1-(2-Carboxyphenylamino)-1-deoxy-D-ribulose 5-phosphate <=> Indoleglycerol phosphate. 1-(2-Carboxyphenylamino)-1-deoxy-D-ribulose 5-phosphate <=> Indoleglycerol phosphate + CO2 + H2O (R03508, EC 4.1.1.48). Catalysed by indole-3-glycerol phosphate synthase: 140986713.
5) Indoleglycerol phosphate <=> L-Tryptophan. L-Serine + Indoleglycerol phosphate <=> L-Tryptophan + D-Glyceraldehyde 3-phosphate + H2O (R02722, EC 4.2.1.20). Catalysed by tryptophan synthase alpha chain: 140956674, 140973398; tryptophan synthase beta chain: 140959186, 140980312, 140981012; tryptophan synthase beta chain: 140974406.

[Reaction sequence 71]
1) Xanthine <=> Urate. Reaction R02103 (140958535), as in step 7 of reaction sequence 68. Alternatively: Reaction R02107 (140958535), as in step 7 of reaction sequence 68.
2) Urate <=> 5-Hydroxyisourate. Urate + Oxygen + H2O <=> 5-Hydroxyisourate + Hydrogen peroxide (R02106, EC 1.7.3.3). Catalysed by urate oxidase: 140990664.
3) 5-Hydroxyisourate <=> 5-Hydroxy-2-oxo-4-ureido-2,5-dihydro-1H-imidazole-5-carboxylate. 5-Hydroxyisourate + H2O <=> 5-Hydroxy-2-oxo-4-ureido-2,5-dihydro-1H-imidazole-5-carboxylate (R06601, EC 3.5.2.17). Catalysed by 5-hydroxyisourate hydrolase / 2-oxo-4-hydroxy-4-carboxy-5-ureidoimidazoline decarboxylase: 140972815.

The pathway described above: Metabolic pathways - Primulina huaijiensis
KEGG pathway phua01100
